A KEGG organism pathway
Organism: Brevibacterium sp. JSBI002 (Prokaryotes > Bacteria > Actinomycetota > Brevibacterium)
The steps and any description are KEGG's general ones. This genome's genes are matched to them by orthology.
Only part of this genome's gene assignments is listed here.

[Genes]
orn (LJ362_11785): oligoribonuclease [K13288; EC 3.1.-.-]

Name of this pathway: Ribosome biogenesis in eukaryotes - Brevibacterium sp. JSBI002
KEGG pathway brej03008
Class: Genetic Information Processing > Translation
